One subsystem of AGORA2 Yersinia enterocolitica subsp palearctica YO527, a genome-scale metabolic model of Yersinia enterocolitica subsp palearctica YO527, version 2.01: 20 reactions and 36 genes.

1. aconitase (half-reaction A, Citrate hydro-lyase), EC 4.2.1.3
   Citrate <-> cis-Aconitate + Water  (cytosol)
   Genes: YEPO527_RS06305 or ((YEPO527_RS19610 or WP_023160641.1) and unknown gene)

2. aconitase (half-reaction B, Isocitrate hydro-lyase), EC 4.2.1.3
   cis-Aconitate + Water <-> Isocitrate  (cytosol)
   Genes: YEPO527_RS06305 or (unknown gene and (WP_023160641.1 or YEPO527_RS19610))

3. Isocitrate lyase, EC 4.1.3.1
   Isocitrate -> glyoxylate + Succinate  (cytosol)
   Genes: YEPO527_RS13825 or WP_005165462.1

4. succinate dehydrogenase, EC 1.3.5.2
   Flavin adenine dinucleotide oxidized + Succinate <-> Flavin adenine dinucleotide reduced + Fumarate  (cytosol)
   Genes: YEPO527_RS01585 or YEPO527_RS01590 or (unknown gene and (YEPO527_RS16810 or YEPO527_RS01600) and (YEPO527_RS01595 or YEPO527_RS16805 or WP_005165478.1)) or YEPO527_RS22150 or WP_013649124.1 or (WP_005175556.1 or YEPO527_RS16815)

5. fumarate reductase, EC 1.3.99.1
   Fumarate + Menaquinol 8 -> Menaquinone 8 + Succinate  (cytosol)
   Genes: (WP_005165478.1 or YEPO527_RS16805 or YEPO527_RS01595) or (unknown gene and WP_013649124.1 and YEPO527_RS01585 and (WP_005175556.1 or YEPO527_RS16815) and YEPO527_RS01590 and YEPO527_RS22150) or ((YEPO527_RS16810 or YEPO527_RS01600) and (YEPO527_RS01595 or WP_005165478.1 or YEPO527_RS16805))

6. succinate dehydrogenase (irreversible), EC 1.3.5.2
   Ubiquinone-8 + Succinate -> Fumarate + Ubiquinol-8  (cytosol)
   Genes: (YEPO527_RS16805 or WP_005165478.1 or YEPO527_RS01595) or (YEPO527_RS22150 and YEPO527_RS01590 and (WP_005175556.1 or YEPO527_RS16815) and YEPO527_RS01585 and WP_013649124.1 and unknown gene) or ((YEPO527_RS01600 or YEPO527_RS16810) and (YEPO527_RS01595 or WP_005165478.1 or YEPO527_RS16805))

7. fumarate reductase, EC 1.3.99.1
   2-Demethylmenaquinol 8 + Fumarate -> 2-Demethylmenaquinone 8 + Succinate  (cytosol)
   Genes: (YEPO527_RS01595 or YEPO527_RS16805 or WP_005165478.1) or (YEPO527_RS01585 and unknown gene and WP_013649124.1 and YEPO527_RS22150 and YEPO527_RS01590 and (YEPO527_RS16815 or WP_005175556.1)) or ((YEPO527_RS01600 or YEPO527_RS16810) and (WP_005165478.1 or YEPO527_RS16805 or YEPO527_RS01595))

8. succinyl-CoA synthetase (ADP-forming), EC 6.2.1.5
   ATP + Coenzyme A + Succinate <-> ADP + hydrogenphosphate + Succinyl-CoA  (cytosol)
   Genes: YEPO527_RS01620 and YEPO527_RS01615

9. succinyl-CoA:enzyme N6-(dihydrolipoyl)lysine S-succinyltransferase, irreversible
   dihydrolipoamide + Succinyl-CoA -> S-Succinyldihydrolipoamide + Coenzyme A  (cytosol)
   Genes: YEPO527_RS01610

10. 3-Carboxy-1-hydroxypropyl-ThPP:lipoamide, EC 1.2.4.2
   3-Carboxy-1-hydroxypropyl-ThPP + lipoamide <-> S-Succinyldihydrolipoamide + Thiamine diphosphate  (cytosol)
   Genes: YEPO527_RS01605

11. 2-oxoglutarate dehydrogenase, EC 1.2.4.2
   2-Oxoglutarate + proton + Thiamine diphosphate -> 3-Carboxy-1-hydroxypropyl-ThPP + Carbon dioxide  (cytosol)
   Genes: YEPO527_RS01605

12. fumarate reductase, EC 1.3.99.1
   Fumarate + Ubiquinol-8 -> Ubiquinone-8 + Succinate  (cytosol)

13. Fumarase, EC 4.2.1.2
   Fumarate + Water <-> L-malate  (cytosol)
   Genes: YEPO527_RS08050 or YEPO527_RS19870 or WP_005178384.1

14. Malate Dehydrogenase, EC 1.1.1.299, 1.1.1.37
   L-malate + Nicotinamide adenine dinucleotide <-> proton + Nicotinamide adenine dinucleotide - reduced + Oxaloacetate  (cytosol)
   Genes: (YEPO527_RS04825 or WP_005156310.1) or (WP_005156310.1 or YEPO527_RS04825)

15. ITP oxaloacetate carboxy lyase adding ITP phosphoenolpyruvate forming, irreversible
   ITP(3-) + Oxaloacetate -> Carbon dioxide + IDP(3-) + Phosphoenolpyruvate  (cytosol)
   Genes: YEPO527_RS20315 or WP_005180967.1

16. Oxaloacetate synthase, reversible, EC 2.3.3.1, 2.3.3.3, 4.1.3.7
   Citrate + Coenzyme A + proton <-> Acetyl-CoA + Water + Oxaloacetate  (cytosol)
   Genes: YEPO527_RS01580 or (YEPO527_RS06075 or WP_005156896.1)

17. phosphoenolpyruvate carboxykinase, EC 4.1.1.49
   ATP + Oxaloacetate -> ADP + Carbon dioxide + Phosphoenolpyruvate  (cytosol)
   Genes: YEPO527_RS07790

18. malic enzyme (NAD), EC 1.1.1.38
   L-malate + Nicotinamide adenine dinucleotide -> Carbon dioxide + Nicotinamide adenine dinucleotide - reduced + Pyruvate  (cytosol)
   Genes: WP_005168296.1 or YEPO527_RS02400

19. Citrate Lyase, EC 4.1.3.6
   Citrate -> Acetate + Oxaloacetate  (cytosol)
   Genes: YEPO527_RS03110 or YEPO527_RS03115 or YEPO527_RS03105

20. succinate dehyrdogenase, EC 1.3.99.1
   Flavin adenine dinucleotide reduced + Ubiquinone-8 <-> Flavin adenine dinucleotide oxidized + Ubiquinol-8  (cytosol)
   Genes: ((YEPO527_RS16810 or YEPO527_RS01600) and (YEPO527_RS01595 or WP_005165478.1 or YEPO527_RS16805)) or YEPO527_RS01585 or YEPO527_RS01590

Subsystem: Citric acid cycle